Lactobacillus iners ATCC 55195 (Tjmoutinho/Lactobacillus): Purine metabolism
Organism: Lactobacillus iners ATCC 55195
33 reactions and 26 genes.
The model file names no subsystems; reactions are grouped by the subsystem or pathway that their identifiers have in BiGG, VMH, KEGG or MetaCyc, so a group may be only a fragment of its pathway.

reaction | equation | compartment | EC | gene rule | PMID
guanosine-3',5'-bis(diphosphate) 3'-diphosphohydrolase | H2O + Guanosine 3',5'-bis(diphosphate) -> PPi + GDP | cytosol | 3.1.7.2 | 888801_._3_._peg_._949 or 888801_._3_._peg_._950 | -
ATP:AMP phosphotransferase | ATP + AMP + H+ <-> 2 ADP | cytosol | 2.7.4.3 | 888801_._3_._peg_._280 | -
2'-Deoxyguanosine 5'-triphosphate:oxydized-thioredoxin 2'-oxidoreductase | GTP + trdrd -> H2O + dGTP + trdox | cytosol | 1.17.4.2 | 888801_._3_._peg_._332 | -
ATP:deoxyguanosine 5'-phosphotransferase | ATP + Deoxyguanosine <-> ADP + H+ + dGMP | cytosol | 2.7.1.113 | ((888801_._3_._peg_._444 or 888801_._3_._peg_._445) and (888801_._3_._peg_._444 or 888801_._3_._peg_._445)) or (888801_._3_._peg_._444 or 888801_._3_._peg_._445) | -
ATP:(d)GMP phosphotransferase | ATP + H+ + dGMP <-> ADP + dGDP | cytosol | 2.7.4.12, 2.7.4.8 | 888801_._3_._peg_._1064 or 888801_._3_._peg_._1064 | -
Adenosine ribohydrolase | H2O + Adenosine <-> D-Ribose + Adenine | cytosol | 3.2.2.1, 3.2.2.7, 3.2.2.8 | 888801_._3_._peg_._848 or 888801_._3_._peg_._463 | -
Xanthosine ribohydrolase | H2O + Xanthosine <-> D-Ribose + XAN | cytosol | 3.2.2.1, 3.2.2.8 | 888801_._3_._peg_._848 | -
Inosine ribohydrolase | H2O + Inosine <-> D-Ribose + HYXN | cytosol | 3.2.2.1, 3.2.2.2, 3.2.2.8 | 888801_._3_._peg_._848 | -
Guanosine ribohydrolase | H2O + Guanosine <-> D-Ribose + Guanine | cytosol | 3.2.2.1, 3.2.2.8 | 888801_._3_._peg_._848 | -
GMP:diphosphate 5-phospho-alpha-D-ribosyltransferase | PRPP + Guanine -> PPi + H+ + GMP | cytosol | 2.4.2.22, 2.4.2.7, 2.4.2.8 | 888801_._3_._peg_._1029 | -
inosine-5'-phosphate:NADP+ oxidoreductase (aminating) | NADPH + 2 H+ + GMP -> NADP + NH3 + IMP | cytosol | 1.6.6.8, 1.7.1.7 | 888801_._3_._peg_._55 | -
IMP:L-aspartate ligase (GDP-forming) | GTP + L-Aspartate + IMP -> Phosphate + GDP + 2 H+ + Adenylosuccinate | cytosol | 6.3.4.4 | 888801_._3_._peg_._54 | -
N6-(1,2-dicarboxyethyl)AMP AMP-lyase (fumarate-forming) | Adenylosuccinate <-> AMP + Fumarate | cytosol | 4.3.2.2 | 888801_._3_._peg_._53 or 888801_._3_._peg_._53 | -
1-(5'-Phosphoribosyl)-5-amino-4-(N-succinocarboxamide)-imidazole AMP-lyase | SAICAR <-> H+ + Fumarate + AICAR | cytosol | 4.3.2.2 | 888801_._3_._peg_._53 or 888801_._3_._peg_._53 | -
IMP:NAD+ oxidoreductase | H2O + NAD + IMP <-> NADH + H+ + XMP | cytosol | 1.1.1.205 | 888801_._3_._peg_._116 | -
ATP:GMP phosphotransferase | ATP + H+ + GMP <-> ADP + GDP | cytosol | 2.7.4.8 | 888801_._3_._peg_._1064 or 888801_._3_._peg_._1064 | -
Guanine aminohydrolase | H2O + H+ + Guanine -> NH3 + XAN | cytosol | 3.5.4.3 | 888801_._3_._peg_._386 | -
XMP:pyrophosphate phosphoribosyltransferase | PRPP + XAN -> PPi + H+ + XMP | cytosol | 2.4.2.22, 2.4.2.8 | 888801_._3_._peg_._1029 or 888801_._3_._peg_._242 | -
rxn01543 | H2O + XAN <-> H+ + 5-Ureido-4-imidazole carboxylate | cytosol | 3.5.2.- | 888801_._3_._peg_._872 | -
IMP:diphosphate phospho-D-ribosyltransferase | PRPP + HYXN -> PPi + H+ + IMP | cytosol | 2.4.2.8 | 888801_._3_._peg_._1029 | -
AMP:diphosphate phospho-D-ribosyltransferase | PRPP + Adenine -> PPi + AMP + H+ | cytosol | 2.4.2.7, 2.4.2.8 | 888801_._3_._peg_._814 | -
ADPribose ribophosphohydrolase | H2O + ADPribose -> AMP + 2 H+ + ribose-5-phosphate | cytosol | 3.6.1.-, 3.6.1.13, 3.6.1.21 | 888801_._3_._peg_._743 | -
ATP:deoxyadenosine 5'-phosphotransferase | ATP + Deoxyadenosine <-> ADP + H+ + dAMP | cytosol | 2.7.1.76 | (888801_._3_._peg_._444 or 888801_._3_._peg_._445) and (888801_._3_._peg_._444 or 888801_._3_._peg_._445) | -
ATP:dAMP phosphotransferase | ATP + H+ + dAMP <-> ADP + dADP | cytosol | 2.7.4.11, 2.7.4.3 | 888801_._3_._peg_._280 | -
2'-Deoxyadenosine 5'-diphosphate:oxidized-thioredoxin 2'-oxidoreductase | ADP + trdrd -> H2O + dADP + trdox | cytosol | 1.17.4.1 | 888801_._3_._peg_._397 and 888801_._3_._peg_._398 and 888801_._3_._peg_._399 | -
ATP:GTP 3'-diphosphotransferase | ATP + GTP <-> AMP + 2 H+ + Guanosine 5'-triphosphate,3'-diphosphate | cytosol | 2.7.6.5 | (888801_._3_._peg_._949 or 888801_._3_._peg_._950) or 888801_._3_._peg_._185 | -
ATP diphosphate-lyase (cyclizing; 3',5'-cyclic-AMP-forming) | ATP -> PPi + H+ + cAMP | cytosol | 4.6.1.1 | 888801_._3_._peg_._186 or 888801_._3_._peg_._186 | -
ATP:adenosine 5'-phosphotransferase | ATP + Adenosine <-> ADP + AMP + H+ | cytosol | 2.7.1.20, 2.7.1.74 | 888801_._3_._peg_._1010 | -
2'-Deoxyguanosine 5'-diphosphate:oxidized-thioredoxin 2'-oxidoreductase | GDP + trdrd -> H2O + dGDP + trdox | cytosol | 1.17.4.1 | 888801_._3_._peg_._397 and 888801_._3_._peg_._398 and 888801_._3_._peg_._399 | -
5-Hydroxyisourate amidohydrolase | H2O + 5-Hydroxyisourate -> H+ + 5-Hydroxy-2-oxo-4-ureido-2,5-dihydro-1H-imidazole-5-carboxylate | cytosol | 3.5.2.17 | 888801_._3_._peg_._42 | -
rxn04457 | 5-Hydroxy-2-oxo-4-ureido-2,5-dihydro-1H-imidazole-5-carboxylate -> CO2 + (R)-Allantoin | cytosol | - | - | -
2'-Deoxyadenosine 5'-triphosphate:oxydized-thioredoxin 2'-oxidoreductase | ATP + trdrd -> H2O + dATP + trdox | cytosol | 1.17.4.2 | 888801_._3_._peg_._332 | -
rxn02827 | Formiminoglycine <-> H2O + H+ + Imidazolone | cytosol | 3.5.2.- | 888801_._3_._peg_._872 | -

Genes: 888801_._3_._peg_._1029, 888801_._3_._peg_._53, 888801_._3_._peg_._949, 888801_._3_._peg_._950, 888801_._3_._peg_._55, 888801_._3_._peg_._280, 888801_._3_._peg_._332, 888801_._3_._peg_._444, 888801_._3_._peg_._445, 888801_._3_._peg_._848, 888801_._3_._peg_._463, 888801_._3_._peg_._814, 888801_._3_._peg_._54, 888801_._3_._peg_._1064, 888801_._3_._peg_._242, 888801_._3_._peg_._743, 888801_._3_._peg_._872, 888801_._3_._peg_._397, 888801_._3_._peg_._398, 888801_._3_._peg_._399, 888801_._3_._peg_._185, 888801_._3_._peg_._186, 888801_._3_._peg_._116, 888801_._3_._peg_._1010, 888801_._3_._peg_._42, 888801_._3_._peg_._386